Alanine, aspartate and glutamate metabolism in Treponema primitia ZAS-2
Subsystem of KBase model GCF_000214375.1, a genome-scale metabolic model of Treponema primitia ZAS-2. It holds 10 reactions and 18 genes.
The model file names no subsystems; reactions are grouped by the subsystem or pathway that their identifiers have in BiGG, VMH, KEGG or MetaCyc, so a group may be only a fragment of its pathway.

reaction | equation | compartment | EC | gene rule | PMID
L-Alanine:NAD+ oxidoreductase (deaminating) | H2O + NAD + L-Alanine <-> NADH + NH3 + Pyruvate + H+ | cytosol | 1.4.1.1 | TREPR_RS02630 | -
L-Citrulline:L-aspartate ligase (AMP-forming) | ATP + L-Aspartate + Citrulline <-> PPi + AMP + 2 H+ + L-Argininosuccinate | cytosol | 6.3.4.5 | TREPR_RS03610 | -
2-(Nomega-L-arginino)succinate arginine-lyase (fumarate-forming) | L-Argininosuccinate <-> L-Arginine + Fumarate | cytosol | 4.3.2.1 | TREPR_RS03575 | -
L-Aspartate ammonia-lyase | L-Aspartate <-> NH3 + Fumarate | cytosol | 3.5.1.38, 4.3.1.1 | TREPR_RS02155 | -
L-aspartate:L-glutamine amido-ligase (AMP-forming) | H2O + ATP + L-Aspartate + L-Glutamine -> PPi + AMP + L-Glutamate + 2 H+ + L-Asparagine | cytosol | 6.3.5.4 | TREPR_RS17410 and TREPR_RS10335 | -
L-glutamine:D-fructose-6-phosphate isomerase (deaminating) | L-Glutamine + D-fructose-6-phosphate <-> L-Glutamate + D-Glucosamine phosphate | cytosol | 2.6.1.16 | TREPR_RS13840 | -
L-Glutamate:ammonia ligase (ADP-forming) | ATP + NH3 + L-Glutamate -> ADP + Phosphate + L-Glutamine + H+ | cytosol | 6.3.1.2 | TREPR_RS02815 | -
L-Glutamine amidohydrolase | H2O + L-Glutamine -> NH3 + L-Glutamate | cytosol | 3.5.1.2, 3.5.1.38, 6.3.5.4 | TREPR_RS12795 and TREPR_RS12775 | -
L-Aspartate:2-oxoglutarate aminotransferase | 2-Oxoglutarate + L-Aspartate <-> L-Glutamate + Oxaloacetate | cytosol | 2.6.1.1 | TREPR_RS04015 and TREPR_RS06630 and TREPR_RS14370 and TREPR_RS16005 | -
L-Glutamate:NADP+ oxidoreductase (transaminating) | NADP + 2 L-Glutamate <-> NADPH + 2-Oxoglutarate + L-Glutamine + H+ | cytosol | 1.4.1.13 | TREPR_RS03070 and TREPR_RS03075 and TREPR_RS01410 and TREPR_RS04765 | -

Genes: TREPR_RS17410, TREPR_RS10335, TREPR_RS03575, TREPR_RS13840, TREPR_RS02815, TREPR_RS12795, TREPR_RS12775, TREPR_RS02630, TREPR_RS04015, TREPR_RS06630, TREPR_RS14370, TREPR_RS16005, TREPR_RS03610, TREPR_RS03070, TREPR_RS03075, TREPR_RS01410, TREPR_RS04765, TREPR_RS02155